Brevundimonas-naejangsanensis (paromita98/RECONSTRUCTION-OF-GENOME-SCALE-METABOLIC-MODEL): UTP and CTP dephosphorylation I
Organism: Brevundimonas naejangsanensis
37 reactions and 3 genes.

1. ATP phosphohydrolase (protein-secreting) (rxn00062_c0), EC 7.1.2.2, 3.6.3.14
   H2O + ATP → Phosphate + H+ + ADP  (cytosol)
   Genes: NZ_CP032707_1_821048_819519 or NZ_CP032707_1_1909514_1910260

2. UDP phosphohydrolase (rxn00116_c0), EC 3.6.1.5
   H2O + UDP → Phosphate + 2 H+ + UMP  (cytosol)

3. Uridine 5'-monophosphate phosphohydrolase (rxn00708_c0), EC 3.1.3.5
   H2O + UMP → Phosphate + Uridine  (cytosol)

4. UTP phosphohydrolase (rxn00120_c0), EC 3.6.1.5
   H2O + UTP → Phosphate + H+ + UDP  (cytosol)

5. Adenosine 5'-monophosphate phosphohydrolase (rxn00132_c0), EC 3.1.3.5
   H2O + AMP → Phosphate + Adenosine  (cytosol)

6. GDP phosphohydrolase (rxn00236_c0), EC 3.6.1.5
   H2O + GDP → Phosphate + 2 H+ + GMP  (cytosol)

7. Guanosine 5'-monophosphate phosphohydrolase (rxn00913_c0), EC 3.1.3.5
   H2O + GMP → Phosphate + Guanosine  (cytosol)

8. GTP phosphohydrolase (vesicle-releasing) (rxn00241_c0), EC 3.6.1.5
   H2O + GTP → Phosphate + H+ + GDP  (cytosol)

9. Cytidine-5'-monophosphate phosphohydrolase (rxn00363_c0), EC 3.1.3.5
   H2O + CMP → Phosphate + Cytidine  (cytosol)

10. UTP:ammonia ligase(ADP-forming) (rxn00410_c0), EC 6.3.4.2
   NH3 + ATP + UTP → Phosphate + 2 H+ + ADP + CTP  (cytosol)
   Genes: NZ_CP032707_1_2834257_2832608

11. CTP phosphohydrolase (rxn00408_c0), EC 3.6.1.5
   H2O + CTP → Phosphate + H+ + CDP  (cytosol)

12. CDP phosphohydrolase (rxn00366_c0), EC 3.6.1.5
   H2O + CDP → Phosphate + 2 H+ + CMP  (cytosol)

13. UTP:L-glutamine amido-ligase (ADP-forming) (rxn00412_c0), EC 6.3.4.2
   H2O + ATP + UTP + L-Glutamine → Phosphate + 2 H+ + ADP + L-Glutamate + CTP  (cytosol)
   Genes: NZ_CP032707_1_2834257_2832608

14. Thiamin diphosphate phosphohydrolase (rxn00436_c0), EC 3.6.1.15
   H2O + TPP → Phosphate + 2 H+ + Thiamine phosphate  (cytosol)

15. ITP phosphohydrolase (rxn00513_c0), EC 3.6.1.5
   H2O + ITP → Phosphate + H+ + IDP  (cytosol)

16. IDP phosphohydrolase (rxn00706_c0), EC 3.6.1.5
   H2O + IDP → Phosphate + 2 H+ + IMP  (cytosol)

17. Inosine 5'-monophosphate phosphohydrolase (rxn00831_c0), EC 3.1.3.5
   H2O + IMP → Phosphate + Inosine  (cytosol)

18. 2'-Deoxyadenosine 5'-monophosphate phosphohydrolase (rxn01507_c0), EC 3.1.3.5
   H2O + dAMP → Phosphate + Deoxyadenosine  (cytosol)

19. dTDP phosphohydrolase (rxn01511_c0), EC 3.6.1.5
   H2O + dTDP → Phosphate + 2 H+ + dTMP  (cytosol)

20. Thymidylate 5'-phosphohydrolase (rxn01145_c0), EC 3.1.3.5
   H2O + dTMP → Phosphate + Thymidine  (cytosol)

21. 2'-Deoxyuridine 5'-monophosphate phosphohydrolase (rxn01521_c0), EC 3.1.3.5
   H2O + dUMP → Phosphate + Deoxyuridine  (cytosol)

22. NTP phosphohydrolase (rxn01666_c0), EC 3.6.1.15
   H2O + NTP → Phosphate + H+ + NDP  (cytosol)

23. Nicotinamide ribonucleotide phosphohydrolase (rxn01670_c0), EC 3.1.3.5
   H2O + Nicotinamide ribonucleotide → Phosphate + N-Ribosylnicotinamide  (cytosol)

24. dUTP nucleotidohydrolase (rxn01677_c0), EC 3.6.1.15
   H2O + dUTP → Phosphate + H+ + dUDP  (cytosol)

25. Xanthosine 5'-phosphate phosphohydrolase (rxn01961_c0), EC 3.1.3.5
   H2O + XMP → Phosphate + Xanthosine  (cytosol)

26. Nicotinate D-ribonucleotide phosphohydrolase (rxn02400_c0), EC 3.1.3.5
   H2O + Nicotinate ribonucleotide → Phosphate + Nicotinate D-ribonucleoside  (cytosol)

27. 5'-ribonucleotide phosphohydrolase (rxn05050_c0), EC 3.1.3.5
   H2O + 5'-Ribonucleotide → Phosphate + H+ + Ribonucleoside  (cytosol)

28. 5'-nucleotidase (dIMP) (rxn09010_c0), EC 3.1.3.5
   H2O + dIMP → Phosphate + Deoxyinosine  (cytosol)

29. nucleoside-triphosphatase (dITP) (rxn09011_c0), EC 3.6.1.15
   H2O + dITP → Phosphate + H+ + dIDP  (cytosol)

30. nucleoside-triphosphatase (XTP) (rxn09012_c0), EC 3.6.1.15
   H2O + XTP → Phosphate + H+ + XDP  (cytosol)

31. nucleoside triphosphate phosphohydrolase (rxn09516_c0), EC 3.6.1.15
   H2O + dGTP → Phosphate + H+ + dGDP  (cytosol)

32. NDPase (rxn09517_c0), EC 3.6.1.6
   H2O + dGDP → Phosphate + 2 H+ + dGMP  (cytosol)

33. 2'-Deoxyguanosine 5'-monophosphate phosphohydrolase (rxn01445_c0), EC 3.1.3.5
   H2O + dGMP → Phosphate + Deoxyguanosine  (cytosol)

34. nucleoside triphosphate phosphohydrolase (rxn10583_c0), EC 3.6.1.15
   H2O + dATP → Phosphate + H+ + dADP  (cytosol)

35. nucleoside triphosphate phosphohydrolase (rxn10584_c0), EC 3.6.1.15
   H2O + dCTP → Phosphate + H+ + dCDP  (cytosol)

36. dCDP nucleotidohydrolase (rxn01221_c0), EC 3.6.1.6
   H2O + dCDP → Phosphate + 2 H+ + dCMP  (cytosol)

37. 2'-Deoxycytidine 5'-monophosphate phosphohydrolase (rxn01218_c0), EC 3.1.3.5
   H2O + dCMP → Phosphate + Deoxycytidine  (cytosol)

Genes: NZ_CP032707_1_821048_819519, NZ_CP032707_1_1909514_1910260, NZ_CP032707_1_2834257_2832608